Cardiolipin Biosynthesis CL(8:0/i-12:0/a-17:0/25:0) (SMP0429328)

Organism: Mus musculus
Category: Metabolite Pathway / Metabolic

Summary:
Cardiolipin (CL) is an important component of the inner mitochondrial membrane where it constitutes about 20% of the total lipid composition. It is essential for the optimal function of numerous enzymes that are involved in mitochondrial energy metabolism (Wikipedia). Cardiolipin biosynthesis occurs mainly in the mitochondria, but there also exists an alternative synthesis route for CDP-diacylglycerol that takes place in the endoplasmic reticulum. This second route may supplement this pathway. All membrane-localized enzymes are coloured dark green in the image. First, dihydroxyacetone phosphate (or glycerone phosphate) from glycolysis is used by the cytosolic enzyme glycerol-3-phosphate dehydrogenase [NAD(+)] to synthesize sn-glycerol 3-phosphate. Second, the mitochondrial outer membrane enzyme glycerol-3-phosphate acyltransferase esterifies an acyl-group to the sn-1 position of sn-glycerol 3-phosphate to form 1-acyl-sn-glycerol 3-phosphate (lysophosphatidic acid or LPA). Third, the enzyme 1-acyl-sn-glycerol-3-phosphate acyltransferase converts LPA into phosphatidic acid (PA or 1,2-diacyl-sn-glycerol 3-phosphate) by esterifying an acyl-group to the sn-2 position of the glycerol backbone. PA is then transferred to the inner mitochondrial membrane to continue cardiolipin synthesis. Fourth, magnesium-dependent phosphatidate cytidylyltransferase catalyzes the conversion of PA into CDP-diacylglycerol. Fifth, CDP-diacylglycerol--glycerol-3-phosphate 3-phosphatidyltransferase synthesizes phosphatidylglycerophosphate (PGP). Sixth, phosphatidylglycerophosphatase and protein-tyrosine phosphatase dephosphorylates PGP to form phosphatidylglycerol (PG). Last, cardiolipin synthase catalyzes the synthesis of cardiolipin by transferring a phosphatidyl group from a second CDP-diacylglycerol to PG. It requires a divalent metal cation cofactor.

References:
PMID 3027100, PMID 3755721, PMID 3015943, PMID 1721057, PMID 16682971, PMID 16141072